Tyrosine metabolism in Shewanella putrefaciens (strain 200)
Subsystem of Path2Models BMID000000142148, a genome-scale metabolic model of Shewanella putrefaciens (strain 200). It holds 10 reactions and 12 genes.
The model assigns no subsystems; reactions are grouped by the KEGG pathway of their KEGG reaction, so a group may be only a fragment of its pathway. Arrows are two-way because the pipeline did not curate directions.

1. Succinate-semialdehyde:NADP+ oxidoreductase (MNXR4910_i), EC 1.2.1.16, 1.2.1.79
   2 H(+) + succinate(2-) + NADPH ⇌ 4-oxobutanoate + H2O + NADP(+)  (intracellular)
   Genes: Sput200_1104 or Sput200_3052 or Sput200_3827
   KEGG R00714

2. Succinate-semialdehyde:NAD+ oxidoreductase (MNXR4909_i), EC 1.2.1.16, 1.2.1.24
   2 H(+) + NADH(2-) + succinate(2-) ⇌ 4-oxobutanoate + H2O + NAD(+)  (intracellular)
   Genes: Sput200_1104 or Sput200_3052 or Sput200_3827
   KEGG R00713

3. 3,4-dihydroxyphenylethyleneglycol:NAD+ oxidoreductase (MNXR111_i), EC 1.1.1.1
   3,4-dihydroxyphenylethyleneglycol + NAD(+) ⇌ H(+) + NADH(2-) + 3,4-dihydroxymandelaldehyde  (intracellular)
   Genes: Sput200_1252 or Sput200_1836 or Sput200_2181
   KEGG R04880

4. 3-Maleylpyruvate cis-trans-isomerase (MNXR15471_i), EC 5.2.1.2, 5.2.1.4
   3-maleylpyruvate ⇌ 3-fumarylpyruvate  (intracellular)
   Genes: Sput200_1405
   KEGG R03868

5. Homogentisate:oxygen 1,2-oxidoreductase (decyclizing) (MNXR2959_i), EC 1.13.11.5
   H(+) + 4-maleylacetoacetate ⇌ homogentisate + dioxygen  (intracellular)
   Genes: Sput200_1690
   KEGG R02519

6. 4-Hydroxyphenylpyruvate:oxygen oxidoreductase (hydroxylating,decarboxylating) (MNXR120_i), EC 1.13.11.27
   CO(2) + homogentisate ⇌ 3-(4-hydroxyphenyl)pyruvate + dioxygen  (intracellular)
   Genes: Sput200_1689
   KEGG R02521

7. L-tyrosine:2-oxoglutarate aminotransferase (MNXR32524_i), EC 2.6.1.1, 2.6.1.5, 2.6.1.57, 2.6.1.9
   2-oxoglutarate + L-tyrosine zwitterion ⇌ 3-(4-hydroxyphenyl)pyruvate + L-glutamate  (intracellular)
   Genes: Sput200_1830 or Sput200_2044
   KEGG R00734

8. L-Tyrosine:oxygen oxidoreductase (deaminating) (MNXR14134_i), EC 1.4.3.2
   H(+) + H2O + dioxygen + L-tyrosine zwitterion ⇌ H(+) + NH4(+) + 3-(4-hydroxyphenyl)pyruvate + hydrogen peroxide  (intracellular)
   Genes: Sput200_1830 or Sput200_2044
   KEGG R00729

9. L-tyrosine:pyruvate aminotransferase (MNXR18726_i), EC 2.6.1.58
   pyruvate + L-tyrosine zwitterion ⇌ 3-(4-hydroxyphenyl)pyruvate + L-alanine zwitterion  (intracellular)
   Genes: Sput200_1830 or Sput200_2044
   KEGG R09254

10. 4-fumarylacetoacetate fumarylhydrolase (MNXR2339_i), EC 3.7.1.2
   H2O + 4-fumarylacetoacetate(2-) ⇌ H(+) + acetoacetate + fumarate(2-)  (intracellular)
   Genes: Sput200_1404
   KEGG R01364

Genes: Sput200_1689, Sput200_1104, Sput200_3052, Sput200_3827, Sput200_1252, Sput200_1836, Sput200_2181, Sput200_1405, Sput200_1690, Sput200_1830, Sput200_2044, Sput200_1404